De Novo Triacylglycerol Biosynthesis TG(20:0/22:0/24:0) (SMP0091571, PW092592)

Organism: Rattus norvegicus
Category: Metabolic

Steps
1. NADH + Dihydroxyacetone phosphate + Hydrogen Ion => NAD + Glycerol 3-phosphate; catalyst: Glycerol-3-phosphate dehydrogenase [NAD(+)], cytoplasmic (Gpd1l)
2. Eicosanoyl-CoA + Glycerol 3-phosphate => Coenzyme A + LPA(20:0/0:0); catalyst: Glycerol-3-phosphate acyltransferase 2, mitochondrial (Gpat2)
3. Transport: LPA(20:0/0:0) [Mitochondrial Outer Membrane] => LPA(20:0/0:0) [Endoplasmic Reticulum Membrane]
4. LPA(20:0/0:0) + Docosanoyl-CoA => Coenzyme A + PA(20:0/22:0); catalyst: 1-acylglycerol-3-phosphate O-acyltransferase 1
5. Water + PA(20:0/22:0) => Phosphate + DG(20:0/22:0/0:0); catalyst: Lipin 2
6. Tetracosanoyl-CoA + DG(20:0/22:0/0:0) => Coenzyme A + TG(20:0/22:0/24:0); catalyst: Diacylglycerol O-acyltransferase (Dgat1)

Linked pathways
Glycolysis via Dihydroxyacetone phosphate

Proteins
Glycerol-3-phosphate dehydrogenase [NAD(+)] (Gpd1l, D3ZAP9); Glycerol-3-phosphate acyltransferase 2, mitochondrial (Gpat2, D3ZI76); 1-acylglycerol-3-phosphate O-acyltransferase 1; Lipin 2; Diacylglycerol O-acyltransferase 1 (Dgat1, Q9ERM3)

Metabolites
Coenzyme A; DG(20:0/22:0/0:0); Dihydroxyacetone phosphate; Docosanoyl-CoA; Eicosanoyl-CoA; Glycerol 3-phosphate; Hydrogen Ion; LPA(20:0/0:0); NAD; NADH; PA(20:0/22:0); Phosphate; TG(20:0/22:0/24:0); Tetracosanoyl-CoA; Water

Summary
A triglyceride (TG, triacylglycerol, TAG, or triacylglyceride) is an ester derived from glycerol and three fatty acids. Triglycerides are the main constituents of body fat in humans and other animals, as well as vegetable fat. They are also present in the blood to enable the bidirectional transference of adipose fat and blood glucose from the liver, and are a major component of human skin oils (Wikipedia). De novo biosynthesis of triglycerides is also known as the phosphatidic acid pathway, and it is mainly associated with the liver and adipose tissue. All membrane-localized enzymes are coloured dark green in the image. First, dihydroxyacetone phosphate (or glycerone phosphate) from glycolysis is used by the cytosolic enzyme glycerol-3-phosphate dehydrogenase [NAD(+)] to synthesize sn-glycerol 3-phosphate. Second, the mitochondrial outer membrane enzyme glycerol-3-phosphate acyltransferase esterifies an acyl-group to the sn-1 position of sn-glycerol 3-phosphate to form 1-acyl-sn-glycerol 3-phosphate (lysophosphatidic acid or LPA). The next three steps are localized to the endoplasmic reticulum membrane. The enzyme 1-acyl-sn-glycerol-3-phosphate acyltransferase converts LPA into phosphatidic acid (1,2-diacyl-sn-glycerol 3-phosphate) by esterifying an acyl-group to the sn-2 position of the glycerol backbone. Next, magnesium-dependent phosphatidate phosphatase catalyzes the conversion of phosphatidic acid into diacylglycerol. Last, the enzyme diacylglycerol O-acyltransferase synthesizes triacylglycerol from diacylglycerol and a fatty acyl-CoA.